Organism: Homo sapiens
Category: Metabolic

Summary:
A triglyceride (TG, triacylglycerol, TAG, or triacylglyceride) is an ester derived from glycerol and three fatty acids. Triglycerides are the main constituents of body fat in humans and other animals, as well as vegetable fat. They are also present in the blood to enable the bidirectional transference of adipose fat and blood glucose from the liver, and are a major component of human skin oils. (Wikipedia) De novo biosynthesis of triglycerides is also known as the phosphatidic acid pathway, and it is mainly associated with the liver and adipose tissue. All membrane-localized enzymes are coloured dark green in the image. First, dihydroxyacetone phosphate (or glycerone phosphate) from glycolysis is used by the cytosolic enzyme glycerol-3-phosphate dehydrogenase [NAD(+)] to synthesize sn-glycerol 3-phosphate. Second, the mitochondrial outer membrane enzyme glycerol-3-phosphate acyltransferase esterifies an acyl-group to the sn-1 position of sn-glycerol 3-phosphate to form 1-acyl-sn-glycerol 3-phosphate (lysophosphatidic acid or LPA). The next three steps are localized to the endoplasmic reticulum membrane. The enzyme 1-acyl-sn-glycerol-3-phosphate acyltransferase converts LPA into phosphatidic acid (1,2-diacyl-sn-glycerol 3-phosphate) by esterifying an acyl-group to the sn-2 position of the glycerol backbone. Next, magnesium-dependent phosphatidate phosphatase catalyzes the conversion of phosphatidic acid into diacylglycerol. Last, the enzyme diacylglycerol O-acyltransferase synthesizes triacylglycerol from diacylglycerol and a fatty acyl-CoA.

Reactions and transport:
1. NADH + Dihydroxyacetone phosphate + Hydrogen Ion => NAD + Glycerol 3-phosphate; catalysed by Glycerol-3-phosphate dehydrogenase [NAD(+)], cytoplasmic (GPD1)
2. Docosanoyl-CoA + Glycerol 3-phosphate => Coenzyme A + LPA(22:0/0:0); catalysed by Glycerol-3-phosphate acyltransferase 1, mitochondrial (GPAM)
3. Stearoyl-CoA + LPA(22:0/0:0) => Coenzyme A + PA(22:0/18:0); catalysed by 1-acyl-sn-glycerol-3-phosphate acyltransferase alpha (AGPAT1)
4. Water + PA(22:0/18:0) => DG(22:0/18:0/0:0) + Phosphate; catalysed by Phosphatidate phosphatase LPIN1 (LPIN1)
5. DG(22:0/18:0/0:0) + Adrenoyl-CoA => Coenzyme A + TG(22:0/18:0/22:4(7Z,10Z,13Z,16Z)); catalysed by Diacylglycerol O-acyltransferase 1 (DGAT1)

Linked pathways:
Glycolysis via Dihydroxyacetone phosphate

Proteins:
Glycerol-3-phosphate acyltransferase 1, mitochondrial (GPAM, Q9HCL2); Glycerol-3-phosphate dehydrogenase [NAD(+)], cytoplasmic (GPD1, P21695); 1-acyl-sn-glycerol-3-phosphate acyltransferase alpha (AGPAT1, Q99943); Diacylglycerol O-acyltransferase 1 (DGAT1, O75907); Phosphatidate phosphatase LPIN1 (LPIN1, Q14693)

Metabolites:
Adrenoyl-CoA; Coenzyme A; DG(22:0/18:0/0:0); Dihydroxyacetone phosphate; Docosanoyl-CoA; Glycerol 3-phosphate; Hydrogen Ion; LPA(22:0/0:0); NAD; NADH; PA(22:0/18:0); Phosphate; Stearoyl-CoA; TG(22:0/18:0/22:4(7Z,10Z,13Z,16Z)); Water

References:
PMID 18238778, PMID 21873652, PMID 16214399, PMID 8944226, PMID 24549054, PMID 7772607, PMID 14702039, PMID 17974005

Pathway: De Novo Triacylglycerol Biosynthesis TG(22:0/18:0/22:4(7Z,10Z,13Z,16Z)) (SMP0019558, PW020433)